One subsystem of Unified Creole Potato Metabolic Model (oquinterol/GEMs-Phureja-Creole), a genome-scale metabolic model of an organism or community that the file does not name: 6 reactions.
The model file names no subsystems; reactions are grouped by the subsystem or pathway that their identifiers have in BiGG, VMH, KEGG or MetaCyc, so a group may be only a fragment of its pathway.

reaction | equation | compartment | EC | gene rule | PMID
Hexadecanoic acid:fatty acid omega-hydroxylase | NADPH + O2 + H+ + Palmitate ⇌ H2O + NADP + 16-Hydroxypalmitate | cytosol | 1.14.-.-, 1.14.13.- | - | -
Hexadecanoic acid:fatty acid omega-hydroxylase | NADPH + O2 + H+ + Palmitate ⇌ H2O + NADP + 16-Hydroxypalmitate | r0 | 1.14.-.-, 1.14.13.- | - | -
RXN-9805 | NADPH + O2 + H+ + 8-(3-octyloxiran-2-yl)octanoate ⇌ H2O + NADP + 18,9(10)-HEpSTA(1-) | cytosol | 1.14.-.-, 1.14.13.- | - | -
RXN-9805 | NADPH + O2 + H+ + 8-(3-octyloxiran-2-yl)octanoate ⇌ H2O + NADP + 18,9(10)-HEpSTA(1-) | r0 | 1.14.-.-, 1.14.13.- | - | -
9,10-dihydroxystearate,NADPH:oxygen oxidoreductase (18-hydroxylating) | NADPH + O2 + H+ + 9,10-Dihydroxystearic acid ⇌ H2O + NADP + 9,10,18-Trihydroxystearate | cytosol | 1.14.-.-, 1.14.13.- | - | -
9,10-dihydroxystearate,NADPH:oxygen oxidoreductase (18-hydroxylating) | NADPH + O2 + H+ + 9,10-Dihydroxystearic acid ⇌ H2O + NADP + 9,10,18-Trihydroxystearate | r0 | 1.14.-.-, 1.14.13.- | - | -

Subsystem: Cutin, suberine and wax biosynthesis